Cysteine and methionine metabolism in Thermosynechococcus vestitus BP-1
Subsystem of KBase model GCF_000011345.1, a genome-scale metabolic model of Thermosynechococcus vestitus BP-1. It holds 11 reactions and 10 genes.
The model file names no subsystems; reactions are grouped by the subsystem or pathway that their identifiers have in BiGG, VMH, KEGG or MetaCyc, so a group may be only a fragment of its pathway.

reaction | equation | compartment | EC | gene rule | PMID
acetyl-CoA:L-serine O-acetyltransferase | Acetyl-CoA + L-Serine → CoA + O-Acetyl-L-serine | cytosol | 2.3.1.30 | tlr0851 | -
O3-acetyl-L-serine:hydrogen-sulfide 2-amino-2-carboxyethyltransferase | H2S + O-Acetyl-L-serine → Acetate + L-Cysteine | cytosol | 2.5.1.47, 2.5.1.65 | tlr0504 or tll2311 | -
S-methyl-5'-thioadenosine:phosphate S-methyl-5-thio-alpha-D-ribosyl-transferase | Phosphate + 5-Methylthioadenosine ⇌ Adenine + methylthioribose-1-phosphate | cytosol | 2.4.2.28 | tlr1281 | -
5-Methylthio-5-deoxy-D-ribose-1-phosphate ketol-isomerase | methylthioribose-1-phosphate ⇌ methylthioribulose-1-phosphate | cytosol | 5.3.1.23 | tll1061 | -
S-Adenosyl-L-homocysteine hydrolase | H2O + S-Adenosyl-homocysteine ⇌ Homocysteine + Adenosine | cytosol | 3.3.1.1 | tll2390 | -
5-Methyltetrahydropteroyltri-L-glutamate:L-homocysteine S-methyltransferase | Homocysteine + 5-Methyltetrahydropteroyltri-L-glutamate ⇌ L-Methionine + Tetrahydropteroyltri-L-glutamate | cytosol | 2.1.1.14 | tlr1090 | -
ATP:L-methionine S-adenosyltransferase | H2O + ATP + L-Methionine → Phosphate + PPi + S-Adenosyl-L-methionine + H+ | cytosol | 2.5.1.6 | tll0978 | -
L-methionine:oxidized-thioredoxin S-oxidoreductase | H2O + L-Methionine + trdox ⇌ L-Methionine S-oxide + trdrd | cytosol | 1.8.4.13, 1.8.4.14 | tll0885 | -
5-Methyltetrahydrofolate:L-homocysteine S-methyltransferase | Homocysteine + 5-Methyltetrahydrofolate ⇌ L-Methionine + Tetrahydrofolate | cytosol | 2.1.1.13 | tll1027 | -
Acetyl-CoA:L-homoserine O-acetyltransferase | Acetyl-CoA + L-Homoserine → CoA + O-Acetyl-L-homoserine | cytosol | 2.3.1.31 | - | -
O-acetyl-L-homoserine:hydrogen sulfide S-(3-amino-3-carboxypropyl)transferase | H2S + O-Acetyl-L-homoserine → Acetate + Homocysteine | cytosol | 2.5.1.49, 4.2.99.10 | - | -